Streptococcus pneumoniae D39 Genome-Scale Metabolic Model (khoa-yelo/StrPne): Exchange and demand reactions
Organism: Streptococcus pneumoniae D39
104 reactions.

Boundary reactions, extracellular space, both ways: 4-Aminobenzoate; Acetate; Adenine; L-Alanine; L-Arginine; L-Asparagine; L-Aspartate; Biotin; Citrate; L-Cysteine; Folate; L-Glutamine; L-Glutamate; Glycine; Guanine; H+; H2O; L-Histidine; L-Isoleucine; L-Leucine; L-Lysine; L-Methionine; Nicotinate; Ammonium; O2; L-Phenylalanine; Phosphate; (R)-Pantothenate; L-Proline; Pyridoxamine; Pyridoxine; Pyruvate; Riboflavin; L-Serine; Sulfate; Thiamin; L-Threonine; L-Tryptophan; Uracil; L-Valine; Xanthine; potassium; Magnesium; Chloride; Na+; Calcium; Zinc; Cyanocob(III)alamin; Choline; ppi; Lipoate; Adenosine.

Boundary reactions, extracellular space, closed by default: R Acetoin; L-Ascorbate; (R,R)-2,3-Butanediol; Cellobiose; L-Citrulline; Cytosine; L-Cystine; Glycolate; Bicarbonate; Inosine; Maltose; D-Mannose; Ammonia; Nitrite; Nitrate; Ornithine; Orotate; Spermidine; Sucrose; Thymidine; Trehalose; L-Tyrosine; Fe2+; Mn2+; trans-4-Hydroxy-L-proline (protein-linked); Fe(III); Copper; pydx; nad.

Boundary reactions, extracellular space, leaves the system: CO2; Ethanol; Formate; D-Glucose; D-Lactate; L-Lactate; Succinate; ncam; D-Galactose; N-Acetyl-D-galactosamine; N-Acetyl-D-glucosamine; D-Glucosamine; D_Galactosamine; Hydrogen sulfide; mal-L; Uridine; chor; cytd; dad-2; dcyt; thym; myo-Inositol; Hydrogen peroxide.